Xenobiotic tolerance in an organism or community that the file does not name
Subsystem of SRR9205931.asm1 (Gibbons-Lab/2021_microbiome_course_data), a genome-scale metabolic model of an organism or community that the file does not name. It holds 11 reactions and 4 genes.
The model file names no subsystems; reactions are grouped by the subsystem or pathway that their identifiers have in BiGG, VMH, KEGG or MetaCyc, so a group may be only a fragment of its pathway.

1. TNT nitroreductase 4 Hydroxylamino 2 6 dinitrotoluene (TNTR1)
   H+ + 2 NADPH + 2 4 6 Trinitrotoluene => 4 Hydroxylamino 2 6 dinitrotoluene + H2O + 2 NADP+  (cytosol)
   Genes: k141_68_67

2. 2 4 6 dinitrotoluene meisenheimer dihydrideTNT derived hydroxylamines condensation (TNTHAC1)
   4 Hydroxylamino 2 6 dinitrotoluene + 2 4 6 trinitrotoluene Meisenheimer dihydride complex => N N bis 3 5 dinitrotolyl amine + H2O + Nitrite  (cytosol)
   Genes: none (spontaneous)

3. N N bis 3 5 dinitrotolyl  amine extrusion pump (DNTAep)
   N N bis 3 5 dinitrotolyl amine [cytosol] + H+ [periplasm] => N N bis 3 5 dinitrotolyl amine [extracellular space] + H+ [cytosol]
   Genes: k141_56_255 and k141_60_24 and k141_60_25

4. TNT nitroreductase 4 Hydroxylamino 2 6 dinitrotoluene (TNTR1x)
   H+ + 2 NADH + 2 4 6 Trinitrotoluene => 4 Hydroxylamino 2 6 dinitrotoluene + H2O + 2 NAD+  (cytosol)
   Genes: k141_68_67

5. TNT nitroreductase 2 Hydroxylamino 4 6 dinitrotoluene (TNTR2)
   H+ + 2 NADPH + 2 4 6 Trinitrotoluene => 2 Hydroxylamino 4 6 dinitrotoluene + H2O + 2 NADP+  (cytosol)
   Genes: k141_68_67

6. 2 4 6 dinitrotoluene meisenheimer dihydrideTNT derived hydroxylamines condensation (TNTHAC2)
   2 Hydroxylamino 4 6 dinitrotoluene + 2 4 6 trinitrotoluene Meisenheimer dihydride complex => N 2 methyl 3 5 dinitrophenyl 4 methyl 3 5 dinitroaniline + H2O + Nitrite  (cytosol)
   Genes: none (spontaneous)

7. N  2 methyl 3 5 dinitrophenyl  4 methyl 3 5 dinitroaniline extrusion pump (MDNTHAep)
   N 2 methyl 3 5 dinitrophenyl 4 methyl 3 5 dinitroaniline [cytosol] + H+ [periplasm] => N 2 methyl 3 5 dinitrophenyl 4 methyl 3 5 dinitroaniline [extracellular space] + H+ [cytosol]
   Genes: k141_56_255 and k141_60_24 and k141_60_25

8. TNT nitroreductase 2 Hydroxylamino 4 6 dinitrotoluene (TNTR2x)
   H+ + 2 NADH + 2 4 6 Trinitrotoluene => 2 Hydroxylamino 4 6 dinitrotoluene + H2O + 2 NAD+  (cytosol)
   Genes: k141_68_67

9. TNT nitroreductase Meisenheimer monohydride complex forming (TNTR3)
   H+ + NADPH + 2 2 4 6 Trinitrotoluene => NADP+ + 2 2 4 6 Trinitrotoluene Meisenheimer monohydride complex  (cytosol)

10. TNT nitroreductase Meisenheimer dihydride complex forming (TNTR4)
   H+ + NADPH + 2 2 4 6 Trinitrotoluene Meisenheimer monohydride complex => NADP+ + 2 2 4 6 trinitrotoluene Meisenheimer dihydride complex  (cytosol)

11. 2 4 6 trinitrotoluene extrusion pump (TNTep)
   H+ [periplasm] + 2 4 6 Trinitrotoluene [cytosol] => H+ [cytosol] + 2 4 6 Trinitrotoluene [extracellular space]
   Genes: k141_56_255 and k141_60_24 and k141_60_25